Alanine, aspartate and glutamate metabolism in an organism or community that the file does not name
Subsystem of Shuttleworthia_0 (cgj-tang/MAMBO_MCMC_run), a genome-scale metabolic model of an organism or community that the file does not name. It holds 9 reactions and 10 genes.
The model file names no subsystems; reactions are grouped by the subsystem or pathway that their identifiers have in BiGG, VMH, KEGG or MetaCyc, so a group may be only a fragment of its pathway.

reaction | equation | compartment | EC | gene rule | PMID
L-Citrulline:L-aspartate ligase (AMP-forming) | ATP + L-Aspartate + Citrulline <=> PPi + AMP + L-Argininosuccinate | cytosol_0 | 6.3.4.5 | kb|g.2652.peg.1858 | -
N-(L-Argininosuccinate) arginie-lyase | L-Argininosuccinate <=> L-Arginine + Fumarate | cytosol_0 | 4.3.2.1 | kb|g.2652.peg.1052 | -
L-Aspartate:ammonia ligase (AMP-forming) | ATP + NH3 + L-Aspartate => PPi + AMP + L-Asparagine | cytosol_0 | 6.3.1.1, 6.3.5.4 | kb|g.2652.peg.172 | -
L-Glutamate:ammonia ligase (ADP-forming) | ATP + NH3 + L-Glutamate => ADP + Phosphate + L-Glutamine + H+ | cytosol_0 | 6.3.1.2 | kb|g.2652.peg.507 | -
L-Glutamine:D-fructose-6-phosphate aminotransferase (hexose | L-Glutamine + D-fructose-6-phosphate <=> L-Glutamate + D-Glucosamine phosphate | cytosol_0 | 2.6.1.16 | kb|g.2652.peg.1194 | -
L-Aspartate:2-oxoglutarate aminotransferase | 2-Oxoglutarate + L-Aspartate <=> L-Glutamate + Oxaloacetate | cytosol_0 | 2.6.1.1 | (kb|g.2652.peg.93) or (kb|g.2652.peg.751) | -
L-Glutamate:NADP+ oxidoreductase (transaminating) | NADP + 2 L-Glutamate <=> NADPH + 2-Oxoglutarate + L-Glutamine + H+ | cytosol_0 | 1.4.1.13 | unknown gene and (kb|g.2652.peg.1650) | -
L-Glutamate:NADP+ oxidoreductase (deaminating) | H2O + NADP + L-Glutamate <=> NADPH + NH3 + 2-Oxoglutarate + H+ | cytosol_0 | 1.4.1.3, 1.4.1.4 | kb|g.2652.peg.1250 | -
L-aspartate:L-glutamine amido-ligase (AMP-forming) | H2O + ATP + L-Aspartate + L-Glutamine => PPi + AMP + L-Glutamate + L-Asparagine | cytosol_0 | 6.3.5.4 | kb|g.2652.peg.801 | -